Reactions with no subsystem in Escherichia coli KTE182
Subsystem of AGORA2 Escherichia coli KTE182, a genome-scale metabolic model of Escherichia coli KTE182, version 2.01. It holds 39 reactions and 18 genes.

1. ATP synthase (four protons for one ATP), periplasmatic
   ADP [cytosol] + 4 proton [periplasm] + hydrogenphosphate [cytosol] -> ATP [cytosol] + Water [cytosol] + 3 proton [cytosol]

2. cytochrome oxidase bd (ubiquinol-8: 2 protons), periplasmatic
   2 proton [cytosol] + 0.5 O2 [cytosol] + Ubiquinol-8 [cytosol] -> Water [cytosol] + 2 proton [periplasm] + Ubiquinone-8 [cytosol]

3. formate dehydrogenase (quinone-8: 2 protons), periplasmatic
   Formate [cytosol] + 3 proton [cytosol] + Ubiquinone-8 [cytosol] -> Carbon dioxide [cytosol] + 2 proton [periplasm] + Ubiquinol-8 [cytosol]

4. FMNH2-dependent monooxygenase, EC 1.14.14.5
   Reduced FMN + Isethionic acid + O2 -> FMN + glycolaldehyde + Water + proton + Sulfite  (cytosol)
   Genes: A13A_RS15615 or WP_000055973.1
   MetaNetX MNXR82815

5. FMNH2-dependent monooxygenase (methanesulfonate), EC 1.14.14.34, 1.14.14.5, 1.14.14.
   Reduced FMN + methanesulfonate + O2 -> formaldehyde + FMN + Water + proton + Sulfite  (cytosol)
   Genes: WP_000055973.1 or A13A_RS15615
   MetaNetX MNXR82816

6. FMNH2-dependent monooxygenase (ethanesulfonate)
   ethanesulfonate + Reduced FMN + O2 -> Acetaldehyde + FMN + Water + proton + Sulfite  (cytosol)
   Genes: A13A_RS15615 or WP_000055973.1
   MetaNetX MNXR82817

7. FMNH2-dependent monooxygenase (butanesulfonate), EC 1.14.14.5
   butanesulfonate + Reduced FMN + O2 -> Butanal + FMN + Water + proton + Sulfite  (cytosol)
   Genes: A13A_RS15615 or WP_000055973.1
   MetaNetX MNXR82818

8. FMN-dependent monooxygenase (hexanesulfonate)
   Reduced FMN + hexanesulfonate + O2 -> FMN + Water + proton + hexanal + Sulfite  (cytosol)
   Genes: A13A_RS15615 or WP_000055973.1
   MetaNetX MNXR94327

9. FMNH2-dependent monooxygenase (sulfoacetate)
   Reduced FMN + O2 + sulfoacetate -> FMN + glyoxylate + Water + proton + Sulfite  (cytosol)
   Genes: WP_000055973.1 or A13A_RS15615
   MetaNetX MNXR82820

10. Fe2 NAD oxidoreductase
   2 Fe2+ + proton + Nicotinamide adenine dinucleotide <-> 2 Fe3+ + Nicotinamide adenine dinucleotide - reduced  (cytosol)
   Genes: A13A_RS16205
   MetaNetX MNXR7459

11. bio1
   0.0030965 10-Formyltetrahydrofolate + 0.0030965 2-Demethylmenaquinone 8 + 0.0030965 5-Methyltetrahydrofolate + 0.0030965 acyl carrier protein + 0.025011 Peptidoglycan polymer (n subunits) + 0.0030965 Adenosylcobalamin + 0.42793 L-alanine + 0.0030965 S-Adenosyl-L-methionine + 0.2467 L-arginine + 0.20083 L-asparagine + 0.20083 L-aspartate + 40.1102 ATP + 0.0030965 calcium(2+) + 0.0030965 Chloride + 0.010648 cardiolipin (tetraoctadecanoyl, n-C18:0) + 0.010648 cardiolipin (14-methyl-hexadecanoyl, anteiso-C17) + 0.010648 cardiolipin (15-methyl-hexadecanoyl, iso-C17) + 0.0030965 Coenzyme A + 0.0030965 Co2+ + 0.025011 core oligosaccharide lipid A + 0.084104 CTP + 0.0030965 Cu2+ + 0.076147 L-cysteine + 0.01554 dATP + 0.016501 dCTP + 0.016501 dGTP + DNA replication + 0.02504 dTDP-L-rhamnose + 0.01554 dTTP + 0.0030965 Flavin adenine dinucleotide oxidized + 0.0030965 Fe2+ + 0.0030965 Fe3+ + 0.21909 L-glutamine + 0.21909 L-glutamate + 0.50987 Glycine + 0.0030965 Reduced glutathione + 0.13541 GTP + 35.5403 Water + 0.079264 L-histidine + 0.2418 L-isoleucine + 0.0030965 potassium + 0.02504 KDO(2)-lipid IV(A) with laurate + 0.37539 L-leucine + 0.28544 L-lysine + 0.1278 L-methionine + 0.0030965 magnesium + 0.0030965 Mn2+ + 0.0030965 Menaquinone 8 + 0.0030965 Nicotinamide adenine dinucleotide + 0.0030965 Nicotinamide adenine dinucleotide phosphate + 0.010648 phosphatidylethanolamine (dioctadecanoyl, n-C18:0) + 0.010648 Phosphatidylethanolamine (14-methyl-hexadecanoyl, anteiso-C17) + 0.010648 Phosphatidylethanolamine (15-methyl-hexadecanoyl, iso-C17) + 0.010648 Phosphatidylglycerol (dioctadecanoyl, n-C18:0) + 0.010648 Phosphatidylglycerol (14-methyl-hexadecanoyl, anteiso-C17) + 0.010648 Phosphatidylglycerol (15-methyl-hexadecanoyl, iso-C17) + 0.15452 L-phenylalanine + 0.0030965 Protoheme + 0.18435 L-proline + Protein biosynthesis + 0.0030965 Putrescine + 0.0030965 Pyridoxal 5-phosphate + 0.0030965 Ubiquinone-8 + 0.0030965 Riboflavin + RNA transcription + 0.17946 L-serine + 0.0030965 Siroheme + 0.0030965 sulfate + 0.0030965 Spermidine + 0.0030965 5,6,7,8-Tetrahydrofolate + 0.0030965 Thiamine diphosphate + 0.21107 L-threonine + 0.047202 L-tryptophan + 0.12068 L-tyrosine + 0.025011 Undecaprenyl diphosphate + 0.090832 UTP + 0.35223 L-valine + 0.0030965 Zinc -> 0.025011 Peptidoglycan polymer (n-1 subunits) + 40 ADP + 0.0030965 apoprotein + Produced biomass + 0.0030965 Cobinamide + 0.0030965 5,6-Dimethylbenzimidazole + 40 proton + 39.9969 hydrogenphosphate + 0.4846 Diphosphate  (cytosol)

12. flavin reductase (NAD), EC 1.5.1.36, 1.5.1.41
   proton + Nicotinamide adenine dinucleotide - reduced + Riboflavin -> Nicotinamide adenine dinucleotide + Reduced riboflavin  (cytosol)
   Genes: A13A_RS17395
   MetaNetX MNXR82867

13. frdo, EC 1.18.1.2
   Reduced ferredoxin + Nicotinamide adenine dinucleotide phosphate -> Oxidized ferredoxin + proton + Nicotinamide adenine dinucleotide phosphate - reduced  (cytosol)
   Genes: A13A_RS24615 or WP_000796345.1

14. hydrogen:ferredoxin oxidoreductase, EC 1.12.7.2
   Reduced ferredoxin -> Oxidized ferredoxin + Hydrogen  (cytosol)

15. hydrogenase (ubiquinone-8: 2 protons), periplasmatic
   Hydrogen [cytosol] + 2 proton [cytosol] + Ubiquinone-8 [cytosol] -> 2 proton [periplasm] + Ubiquinol-8 [cytosol]

16. Hydrogenase (menaquinone8: 2 protons), periplasmatic
   Hydrogen [cytosol] + 2 proton [cytosol] + Menaquinone 8 [cytosol] -> 2 proton [periplasm] + Menaquinol 8 [cytosol]

17. Cytochrome oxidase, proton pump (Menaquinol), periplasmatic
   4 proton [cytosol] + Menaquinol 8 [cytosol] + 0.5 O2 [cytosol] -> Water [cytosol] + 4 proton [periplasm] + Menaquinone 8 [cytosol]

18. NADH dehydrogenase (menaquinone-8 & 0 protons), EC 1.6.5.3
   proton + Menaquinone 8 + Nicotinamide adenine dinucleotide - reduced -> Menaquinol 8 + Nicotinamide adenine dinucleotide  (cytosol)
   Genes: A13A_RS14875 or WP_001295966.1
   MetaNetX MNXR83428

19. cytochrome oxidase bd (menaquinol-8: 2 protons), periplasmatic
   2 proton [cytosol] + Menaquinol 8 [cytosol] + 0.5 O2 [cytosol] -> Water [cytosol] + 2 proton [periplasm] + Menaquinone 8 [cytosol]

20. Dimethyl sulfoxide reductase (Menaquinol 8), EC 1.8.5.3
   Dimethyl sulfoxide + Menaquinol 8 -> Dimethyl sulfide + Water + Menaquinone 8  (cytosol)
   Genes: A13A_RS15800 and A13A_RS15790 and A13A_RS15795
   MetaNetX MNXR26703

21. Dimethyl sulfoxide reductase (Menaquinol), periplasmatic
   Dimethyl sulfoxide [periplasm] + Menaquinol 8 [cytosol] -> Dimethyl sulfide [periplasm] + Water [periplasm] + Menaquinone 8 [cytosol]

22. Ammonia-forming cytochrome c nitrite reductase, periplasmic (Menaquinol), periplasmatic
   2 proton [periplasm] + 3 Menaquinol 8 [cytosol] + Nitrite [periplasm] -> 2 Water [periplasm] + 3 Menaquinone 8 [cytosol] + Ammonium [periplasm]

23. Nitrate reductase (Menaquinol-8), periplasmatic
   2 proton [cytosol] + Menaquinol 8 [cytosol] + Nitrate [cytosol] -> Water [cytosol] + 2 proton [periplasm] + Menaquinone 8 [cytosol] + Nitrite [cytosol]

24. Cytochrome c nitrite reductase, EC 1.7.2.2
   6 Ferricytochrome c + 2 Water + Ammonium <-> 6 Ferrocytochrome C + 8 proton + Nitrite  (cytosol)
   Genes: A13A_RS28430 or A13A_RS23635
   MetaNetX MNXR93873

25. Respiratory nitrate reductase, periplasmic (Menaquinol), periplasmatic
   Menaquinol 8 [cytosol] + Nitrate [periplasm] -> Water [periplasm] + Menaquinone 8 [cytosol] + Nitrite [periplasm]

26. Ammonia-forming cytochrome c nitrite reductase, periplasmic (Ubiquinol), periplasmatic
   2 proton [periplasm] + Nitrite [periplasm] + 3 Ubiquinol-8 [cytosol] -> 2 Water [periplasm] + Ammonium [periplasm] + 3 Ubiquinone-8 [cytosol]

27. Trimethylamine N-oxide reductase (menaquinol 8), EC 1.6.6.9
   proton + Menaquinol 8 + Trimethylamine N-oxide -> Water + Menaquinone 8 + trimethylamine  (cytosol)
   Genes: A13A_RS15800 and A13A_RS15795 and A13A_RS15790
   MetaNetX MNXR26708

28. Trimethylamine N-oxide reductase menaquinol 8 (extracellular) irreversible, periplasmatic
   proton [periplasm] + Menaquinol 8 [cytosol] + Trimethylamine N-oxide [periplasm] -> Water [periplasm] + Menaquinone 8 [cytosol] + trimethylamine [periplasm]

29. Trimethylamine N-oxide reductase demethylmenaquinol 8 (extracellular), periplasmatic
   2-Demethylmenaquinol 8 [cytosol] + proton [periplasm] + Trimethylamine N-oxide [periplasm] <-> 2-Demethylmenaquinone 8 [cytosol] + Water [periplasm] + trimethylamine [periplasm]

30. Hydrogenase (Demethylmenaquinone-8: 2 protons), EC 1.12.99.6
   2-Demethylmenaquinone 8 + Hydrogen -> 2-Demethylmenaquinol 8  (cytosol)
   Genes: (A13A_RS15470 or A13A_RS03880) and (A13A_RS15465 or A13A_RS03895)
   MetaNetX MNXR69268

31. Dimethyl sulfoxide reductase (Demethylmenaquinol 8), EC 1.8.5.3
   2-Demethylmenaquinol 8 + Dimethyl sulfoxide -> 2-Demethylmenaquinone 8 + Dimethyl sulfide + Water  (cytosol)
   Genes: A13A_RS15800 and A13A_RS15790 and A13A_RS15795
   MetaNetX MNXR26772

32. NADH dehydrogenase (demethylmenaquinone-8 & 0 protons), EC 1.6.5.3
   2-Demethylmenaquinone 8 + proton + Nicotinamide adenine dinucleotide - reduced -> 2-Demethylmenaquinol 8 + Nicotinamide adenine dinucleotide  (cytosol)
   Genes: A13A_RS14875 or WP_001295966.1
   MetaNetX MNXR26765

33. Dimethyl sulfoxide reductase (2-demethylmenaquinone), periplasmatic
   2-Demethylmenaquinol 8 [cytosol] + Dimethyl sulfoxide [periplasm] -> 2-Demethylmenaquinone 8 [cytosol] + Dimethyl sulfide [periplasm] + Water [periplasm]

34. Trimethylamine N-oxide reductase (demethylmenaquinol 8), EC 1.6.6.9
   2-Demethylmenaquinol 8 + proton + Trimethylamine N-oxide -> 2-Demethylmenaquinone 8 + Water + trimethylamine  (cytosol)
   Genes: A13A_RS15795 and A13A_RS15790 and A13A_RS15800
   MetaNetX MNXR26771

35. NADH dehydrogenase (ubiquinone-8 ), EC 1.6.5.3
   proton + Nicotinamide adenine dinucleotide - reduced + Ubiquinone-8 -> Nicotinamide adenine dinucleotide + Ubiquinol-8  (cytosol)
   Genes: A13A_RS14875 or WP_001295966.1
   MetaNetX MNXR83430

36. NADH dehydrogenase (ubiquinone-8 & 3.5 protons), periplasmatic
   4.5 proton [cytosol] + Nicotinamide adenine dinucleotide - reduced [cytosol] + Ubiquinone-8 [cytosol] -> 3.5 proton [periplasm] + Nicotinamide adenine dinucleotide [cytosol] + Ubiquinol-8 [cytosol]

37. Nitrate reductase (Ubiquinol-8), periplasmatic
   2 proton [cytosol] + Nitrate [cytosol] + Ubiquinol-8 [cytosol] -> Water [cytosol] + 2 proton [periplasm] + Nitrite [cytosol] + Ubiquinone-8 [cytosol]

38. Respiratory nitrate reductase, periplasmic (Ubiquinol), periplasmatic
   Nitrate [periplasm] + Ubiquinol-8 [cytosol] -> Water [periplasm] + Nitrite [periplasm] + Ubiquinone-8 [cytosol]

39. sn-glycerol 3-phosphate:quinone oxidoreductase
   Glycerol 3-phosphate + Chinone <-> Dihydroxyacetone phosphate + Hydroquinone  (cytosol)
   Genes: WP_001539953.1